AGORA2 Sarcina nov ERR2221229: genome-scale metabolic model of Sarcina nov ERR2221229 (version 2.01)
AGORA2 reconstructs the metabolism of human-associated microbes: drafts from KBase/ModelSEED refined with the DEMETER pipeline (Heinken et al. 2023, PMID 36658342).

The model has 1073 reactions, 998 metabolites and 642 genes. Metabolites by compartment: cytosol 881, extracellular space 117.

Subsystems (reactions, genes):
- Glycerophospholipid metabolism: 161, 23
- Exchange/demand reaction: 127, 107
- Transport, extracellular: 123, 109
- Fatty acid synthesis: 97, 10
- Nucleotide interconversion: 56, 27
- Cell wall biosynthesis: 36, 18
- Glycolysis/gluconeogenesis: 25, 24
- Vitamin B12 metabolism: 24, 13
- Pyrimidine synthesis: 23, 18
- Folate metabolism: 22, 13
- Pyruvate metabolism: 20, 21
- Peptide metabolism: 18, 7
- Starch and sucrose metabolism: 18, 12
- NAD metabolism: 16, 14
- Pentose phosphate pathway: 15, 15
- Arginine and proline metabolism: 14, 15
- Methionine and cysteine metabolism: 14, 17
- Terpenoid backbone biosynthesis: 14, 9
- Aminosugar metabolism: 13, 17
- Ubiquinone and other terpenoid-quinone biosynthesis: 13, 0
- Pyrimidine catabolism: 13, 9
- Purine synthesis: 11, 9
- Vitamin B2 metabolism: 10, 10
- Purine catabolism: 9, 11
- Valine, leucine, and isoleucine metabolism: 9, 5
- Thiamine metabolism: 9, 11
- Glycine, serine, alanine, and threonine metabolism: 9, 12
- Fructose and mannose metabolism: 9, 11
- Fatty acid oxidation: 8, 4
- CoA synthesis: 8, 6
- Alanine and aspartate metabolism: 8, 10
- Inositol phosphate metabolism: 7, 6
- Reactions with no subsystem: 7, 8
- Phenylalanine metabolism: 7, 7
- Galactose metabolism: 7, 15
- Lysine metabolism: 6, 6
- Glutamate metabolism: 6, 9
- Propanoate metabolism: 5, 9
- Heme synthesis: 5, 5
- Vitamin B6 metabolism: 5, 2
- Butanoate metabolism: 4, 5
- Nucleotide salvage pathway: 4, 5
- Pentose and glucuronate interconversions: 4, 4
- Cholesterol metabolism: 4, 5
- Glyoxylate and dicarboxylate metabolism: 4, 3
- Plant polysaccharide degradation: 4, 3
- Beta-alanine metabolism: 3, 1
- Glutathione metabolism: 3, 8
- Biotin metabolism: 3, 6
- Tetrahydrobiopterin metabolism: 3, 2
- Citric acid cycle: 3, 1
- Urea cycle: 3, 2
- Tyrosine metabolism: 2, 4
- Others: 2, 2
- Sulfur metabolism: 2, 3
- Nucleotide sugar metabolism: 2, 2
- tRNA Charging: 2, 2
- Lipopolysaccharide biosynthesis: 2, 2
- Histidine metabolism: 2, 3
- ROS detoxification: 2, 3
- Tryptophan metabolism: 1, 1
- Ascorbate and aldarate metabolism: 1, 1
- Miscellaneous: 1, 1
- Naphthalene degradation: 1, 1
- Oxidative phosphorylation: 1, 2
- Biosynthesis of siderophore group nonribosomal peptides: 1, 1
- Selenoamino acid metabolism: 1, 1
- Unassigned: 1, 1